Lysine biosynthesis - Bradyrhizobium sp. BF49
KEGG pathway brad00300
Organism: Bradyrhizobium sp. BF49 (Prokaryotes > Bacteria > Alphaproteobacteria > Bradyrhizobium)
Genes are placed on KEGG's reference pathway by orthology. The organism may not use every step.
Class: Metabolism > Amino acid metabolism

## Lysine biosynthesis, succinyl-DAP pathway, aspartate => lysine (module M00016, complete in this genome)
(1) L-Aspartate => 4-Phospho-L-aspartate. ATP + L-Aspartate <=> ADP + 4-Phospho-L-aspartate (R00480, EC 2.7.2.4). Catalysed by aspartate kinase: BF49_0563.
(2) 4-Phospho-L-aspartate => L-Aspartate 4-semialdehyde. L-Aspartate 4-semialdehyde + Orthophosphate + NADP+ <=> 4-Phospho-L-aspartate + NADPH + H+ (R02291, EC 1.2.1.11). Catalysed by aspartate-semialdehyde dehydrogenase: BF49_0353, BF49_6838.
(3) L-Aspartate 4-semialdehyde => (2S,4S)-4-Hydroxy-2,3,4,5-tetrahydrodipicolinate. L-Aspartate 4-semialdehyde + Pyruvate <=> (2S,4S)-4-Hydroxy-2,3,4,5-tetrahydrodipicolinate + H2O (R10147, EC 4.3.3.7). Catalysed by 4-hydroxy-tetrahydrodipicolinate synthase: BF49_2810, BF49_2895, BF49_3446, BF49_6298, BF49_6503, BF49_6568.
(4) (2S,4S)-4-Hydroxy-2,3,4,5-tetrahydrodipicolinate => 2,3,4,5-Tetrahydrodipicolinate. 2,3,4,5-Tetrahydrodipicolinate + NAD+ + H2O <=> (2S,4S)-4-Hydroxy-2,3,4,5-tetrahydrodipicolinate + NADH + H+ (R04198, EC 1.17.1.8). Catalysed by 4-hydroxy-tetrahydrodipicolinate reductase: BF49_0156. Alternatively: 2,3,4,5-Tetrahydrodipicolinate + NADP+ + H2O <=> (2S,4S)-4-Hydroxy-2,3,4,5-tetrahydrodipicolinate + NADPH + H+ (R04199, EC 1.17.1.8). Catalysed by 4-hydroxy-tetrahydrodipicolinate reductase: BF49_0156.
(5) 2,3,4,5-Tetrahydrodipicolinate => N-Succinyl-2-L-amino-6-oxoheptanedioate. Succinyl-CoA + 2,3,4,5-Tetrahydrodipicolinate + H2O <=> CoA + N-Succinyl-2-L-amino-6-oxoheptanedioate (R04365, EC 2.3.1.117). Catalysed by 2,3,4,5-tetrahydropyridine-2,6-dicarboxylate N-succinyltransferase: BF49_3481.
(6) N-Succinyl-2-L-amino-6-oxoheptanedioate <=> N-Succinyl-LL-2,6-diaminoheptanedioate. N-Succinyl-LL-2,6-diaminoheptanedioate + 2-Oxoglutarate <=> N-Succinyl-2-L-amino-6-oxoheptanedioate + L-Glutamate (R04475, EC 2.6.1.17). Catalysed by acetylornithine/N-succinyldiaminopimelate aminotransferase: BF49_6915; N-succinyldiaminopimelate aminotransferase: BF49_0232, BF49_1244.
(7) N-Succinyl-LL-2,6-diaminoheptanedioate => LL-2,6-Diaminoheptanedioate. N-Succinyl-LL-2,6-diaminoheptanedioate + H2O <=> Succinate + LL-2,6-Diaminoheptanedioate (R02734, EC 3.5.1.18). Catalysed by succinyl-diaminopimelate desuccinylase: BF49_3483.
(8) LL-2,6-Diaminoheptanedioate <=> meso-2,6-Diaminoheptanedioate (R02735, EC 5.1.1.7). Catalysed by diaminopimelate epimerase: BF49_0379.
(9) meso-2,6-Diaminoheptanedioate => L-Lysine. meso-2,6-Diaminoheptanedioate <=> L-Lysine + CO2 (R00451, EC 4.1.1.20). Catalysed by diaminopimelate decarboxylase: BF49_3279.

## Further reactions
2-Oxoadipate <=> L-2-Aminoadipate. L-2-Aminoadipate + 2-Oxoglutarate <=> 2-Oxoadipate + L-Glutamate (R01939, EC 2.6.1.39). Catalysed by 2-aminoadipate transaminase: BF49_2115.
meso-2,6-Diaminoheptanedioate => UDP-N-acetylmuramoyl-L-alanyl-gamma-D-glutamyl-meso-2,6-diaminopimelate. ATP + UDP-N-acetylmuramoyl-L-alanyl-D-glutamate + meso-2,6-Diaminoheptanedioate <=> ADP + Orthophosphate + UDP-N-acetylmuramoyl-L-alanyl-gamma-D-glutamyl-meso-2,6-diaminopimelate (R02788, EC 6.3.2.13). Catalysed by UDP-N-acetylmuramoyl-L-alanyl-D-glutamate--2,6-diaminopimelate ligase: BF49_5048.
UDP-N-acetylmuramoyl-L-alanyl-gamma-D-glutamyl-meso-2,6-diaminopimelate => UDP-N-acetylmuramoyl-L-alanyl-D-glutamyl-6-carboxy-L-lysyl-D-alanyl-D-alanine. ATP + UDP-N-acetylmuramoyl-L-alanyl-gamma-D-glutamyl-meso-2,6-diaminopimelate + D-Alanyl-D-alanine <=> ADP + Orthophosphate + UDP-N-acetylmuramoyl-L-alanyl-D-glutamyl-6-carboxy-L-lysyl-D-alanyl-D-alanine (R04617, EC 6.3.2.10). Catalysed by UDP-N-acetylmuramoyl-tripeptide--D-alanyl-D-alanine ligase: BF49_5049.
L-Homoserine <=> L-Aspartate 4-semialdehyde. L-Homoserine + NAD+ <=> L-Aspartate 4-semialdehyde + NADH + H+ (R01773, EC 1.1.1.3). Catalysed by homoserine dehydrogenase: BF49_0689.
L-Homoserine <=> L-Aspartate 4-semialdehyde. L-Homoserine + NADP+ <=> L-Aspartate 4-semialdehyde + NADPH + H+ (R01775, EC 1.1.1.3). Catalysed by homoserine dehydrogenase: BF49_0689.

## Compounds on the reference map, across all species
Acetyl-CoA; 2-Oxoglutarate; L-Lysine; L-Aspartate; L-Homoserine; 2-Oxoadipate; L-Aspartate 4-semialdehyde; N6-(L-1,3-Dicarboxypropyl)-L-lysine; LL-2,6-Diaminoheptanedioate; meso-2,6-Diaminoheptanedioate; L-2-Aminoadipate; (R)-2-Hydroxybutane-1,2,4-tricarboxylate; 4-Phospho-L-aspartate; L-2-Amino-6-oxoheptanedioate; 2,3,4,5-Tetrahydrodipicolinate; (Z)-But-1-ene-1,2,4-tricarboxylate; L-2-Aminoadipate 6-semialdehyde; N6-Acetyl-LL-2,6-diaminoheptanedioate; N-Succinyl-LL-2,6-diaminoheptanedioate; N-Succinyl-2-L-amino-6-oxoheptanedioate; UDP-N-acetylmuramoyl-L-alanyl-gamma-D-glutamyl-meso-2,6-diaminopimelate; UDP-N-acetylmuramoyl-L-alanyl-D-glutamyl-6-carboxy-L-lysyl-D-alanyl-D-alanine; alpha-Aminoadipoyl-S-acyl enzyme; N-Acetyl-L-2-amino-6-oxopimelate; L-2-Aminoadipate adenylate; Homoisocitrate; L-Pyrrolysine; LysW-gamma-L-alpha-aminoadipate; LysW-gamma-L-alpha-aminoadipyl 6-phosphate; LysW-gamma-L-alpha-aminoadipate 6-semialdehyde; LysW-gamma-L-lysine; (2S,4S)-4-Hydroxy-2,3,4,5-tetrahydrodipicolinate; (2R,3R)-3-Methylornithine; (2R,3R)-3-Methylornithinyl-N6-lysine; (2R,3R)-3-Methylglutamyl-5-semialdehyde-N6-lysine

## Modules complete in this genome
Lysine biosynthesis, succinyl-DAP pathway, aspartate => lysine (M00016)

## Related pathways
Glycolysis / Gluconeogenesis; Citrate cycle (TCA cycle); Alanine, aspartate and glutamate metabolism; Glycine, serine and threonine metabolism; Lysine degradation; Peptidoglycan biosynthesis; Pyruvate metabolism
